Nitrogen metabolism in Campylobacter gracilis
Subsystem of 824.5 (emmamglass/Bacterial_Pathogens_GENRE_Database), a genome-scale metabolic model of Campylobacter gracilis. It holds 10 reactions and 17 genes.
The model file names no subsystems; reactions are grouped by the subsystem or pathway that their identifiers have in BiGG, VMH, KEGG or MetaCyc, so a group may be only a fragment of its pathway.
Identifiers like cgra:CGRAC_0358 are KEGG genes, often of other species, which seem to stand in for this genome's matching genes.

1. ATP:carbamate phosphotransferase (rxn01016_c), EC 2.7.2.2
   Carbamate + ATP ⇌ ADP + Carbamoylphosphate  (cytosol)
   Genes: cgra:CGRAC_0358 or haxi:HAALTHF_04080n or cgra:CGRAC_0289

2. ethylnitronate:oxygen 2-oxidoreductase (nitrite-forming) (rxn14250_c), EC 1.13.12.16
   Ethylnitronate + O2 + H+ + FMNH2 ⇌ H2O + FMN + Acetaldehyde + Nitrite  (cytosol)
   Genes: cgra:CGRAC_0708

3. nitrite:acceptor oxidoreductase (rxn14358_c), EC 1.7.99.4
   H2O + Nitrite + A ⇌ Nitrate + AH2  (cytosol)
   Genes: cgra:CGRAC_1362 or sun:SUN_0302 or cgra:CGRAC_1365

4. Nitrous-Oxide:Ferricytochrome-C Oxidoreductase (rxn05801_c), EC 1.7.2.5
   2 NO + AH2 ⇌ Nitrous oxide + H2O + A  (cytosol)
   Genes: cgra:CGRAC_0972 or bca:BCE_0693

5. Nitrogen:Ferricytochrome-C Oxidoreductase (N2O-Forming) (rxn06246_c), EC 1.7.2.4
   H2O + N2 + A ⇌ Nitrous oxide + AH2  (cytosol)
   Genes: cgra:CGRAC_1988

6. Hydrazine:Acceptor Oxidoreductase (rxn07198_c), EC 1.7.99.8
   Hydrazine + A ⇌ N2 + AH2  (cytosol)
   Genes: kst:KSMBR1_2369

7. reduced ferredoxin:dinitrogen oxidoreductase (ATP-hydrolysing) (rxn06874_c), EC 1.18.6.1
   N2 + 16 H2O + 16 ATP + 8 Reducedferredoxin ⇌ 16 ADP + 16 Phosphate + 2 NH3 + 6 H+ + 8 Oxidizedferredoxin + H2  (cytosol)
   Genes: mae:Maeo_0506 or mvu:Metvu_0884

8. ammonia:ferricytochrome-c oxidoreductase (rxn03978_c), EC 1.7.2.2
   2 H2O + NH3 + 6 Cytochrome c3+ ⇌ 7 H+ + Nitrite + 6 Cytochrome c2+  (cytosol)
   Genes: cgra:CGRAC_0829 or hbi:HBZC1_10540

9. Nitrile aminohydrolase (rxn00388_c), EC 3.5.5.1, 3.5.5.2, 3.5.5.5
   R-CN + 2 H2O ⇌ NH3 + Carboxylic acid  (cytosol)
   Genes: cgra:CGRAC_0666

10. Hydroxylamine Reductase (Nadh) (rxn27936_c), EC 1.7.1.10, 1.7.99.1
   Hydroxylamine + NADH + 2 H+ → H2O + NAD + NH3  (cytosol)
   Genes: cgra:CGRAC_2061